One subsystem of Gut microbiome atlas model msp_0259, a genome-scale metabolic model of Coprococcus comes (metagenomic species pangenome msp_0259): 17 reactions.
The model file names no subsystems; reactions are grouped by the subsystem or pathway that their identifiers have in BiGG, VMH, KEGG or MetaCyc, so a group may be only a fragment of its pathway.

- H2O + CELB => 2 beta-D-Glucose in the cytosol. beta-D-Glucoside glucohydrolase (EC 3.2.1.21), no gene assigned.
- H2O + CELB => 2 D-Glucose in the cytosol. 1,4-beta-D-Glucan glucohydrolase (EC 3.2.1.74, 3.2.1.21), no gene assigned.
- Maltose + Amylotriose <=> D-Glucose + Maltotetraose in the cytosol. Amylomaltase (maltotriose) (EC 2.4.1.25), no gene assigned.
- Maltose + Maltotetraose <=> D-Glucose + Maltopentaose in the cytosol. Amylomaltase (maltotetraose) (EC 2.4.1.25), no gene assigned.
- Maltose + Maltopentaose <=> D-Glucose + Maltohexaose in the cytosol. Amylomaltase (maltopentaose) (EC 2.4.1.25), no gene assigned.
- H2O + Trehalose 6-phosphate => D-Glucose + D-glucose-6-phosphate in the cytosol. alpha,alpha-Trehalose-6-phosphate phosphoglucohydrolase (EC 3.2.1.122, 3.2.1.93), no gene assigned.
- beta-D-Glucose 1-phosphate <=> beta-D-Glucose 6-phosphate in the cytosol. beta-D-Glucose 1-phosphate 1,6-phosphomutase (EC 5.4.2.6), no gene assigned.
- H+ + Sucrose + Protein N-pros-phosphohistidine => 6-Phosphosucrose + Protein histidine in the cytosol. Protein-N(pai)-phosphohistidine:sugar N(pai)-phosphotransferase (EC 2.7.1.69), no gene assigned.
- H2O + 6-Phosphosucrose => D-glucose-6-phosphate + D-Fructose in the cytosol. Sucrose 6-phosphate fructohydrolase (EC 3.2.1.26), no gene assigned.
- Phosphate + H+ + Starch <=> Glucose-1-phosphate + Amylose in the cytosol. 1,4-alpha-D-Glucan:orthophosphate alpha-D-glucosyltransferase (EC 2.4.1.1), no gene assigned.
- ATP + Glucose-1-phosphate <=> PPi + ADPglucose in the cytosol. ATP:alpha-D-glucose-1-phosphate adenyltransferase (EC 2.7.7.27), no gene assigned.
- CTP + Glucose-1-phosphate <=> PPi + CDP-glucose in the cytosol. CTP:D-glucose-1-phosphate cytidylyltransferase (EC 2.7.7.33), no gene assigned.
- H2O + Cyclomaltodextrin => Maltodextrin in the cytosol. Cyclomaltodextrin dextrin-hydrolase (decyclizing) (EC 3.2.1.54), no gene assigned.
- H2O + D-Glucoside => D-Glucose + ROH in the cytosol. D-Glucoside glucohydrolase (EC 3.2.1.21), no gene assigned.
- Starch => 4 D-Glucose + Maltose in the cytosol. 1,4-alpha-D-Glucan maltohydrolase (EC 3.2.1.2), no gene assigned.
- H2O + Maltose => 2 D-Glucose in the cytosol. alpha-D-Glucoside glucohydrolase (EC 3.2.1.20), no gene assigned.
- Maltose <=> TRHL in the cytosol. Maltose alpha-D-glucosylmutase (EC 5.4.99.16), no gene assigned.

Subsystem: Starch and sucrose metabolism